Nitrogen metabolism - Moraxella catarrhalis BBH18
KEGG pathway mct00910
Organism: Moraxella catarrhalis BBH18 (Prokaryotes > Bacteria > other Gammaproteobacteria > Moraxella)
Genes are placed on KEGG's reference pathway by orthology. The organism may not use every step.
Class: Metabolism > Energy metabolism

The biological process of the nitrogen cycle is a complex interplay among many microorganisms catalyzing different reactions, where nitrogen is found in various oxidation states ranging from +5 in nitrate to -3 in ammonia. The core nitrogen cycle involves four reduction pathways and two oxidation pathways. Nitrogen fixation is the process of reducing atmospheric molecular nitrogen to ammonia, a biologically useful reduced form incorporated into amino acids and other vital compounds. The ability of fixing atmospheric nitrogen by the nitrogenase enzyme complex is present in restricted prokaryotes (diazotrophs). The other reduction pathways are assimilatory nitrate reduction and dissimilatory nitrate reduction both for conversion to ammonia, and denitrification. Denitrification is a respiration in which nitrate or nitrite is reduced as a terminal electron acceptor under low oxygen or anoxic conditions, producing gaseous nitrogen compounds (N2, NO and N2O) to the atmosphere. The two oxidation pathways are nitrification and anaerobic ammonium oxidation (anammox). Nitrification is the oxidation of ammonia (NH3) with oxygen into nitrite followed by the oxidation of nitrite into nitrate. The first step is performed by ammonia-oxidizing microorganisms (e.g., Nitrosomonas and Nitrosococcus) and the second step by nitrite-oxidizing microorganisms (e.g., Nitrobacter). Anammox is a biochemical process of oxidizing ammonium (NH4+) into dinitrogen gas (N2) using nitrite as an electron acceptor. It occurs in the anammoxosome, a membrane bound compartment inside the cytoplasm, of anammox bacteria (e.g., Planctomycetes).

[Denitrification, nitrate => nitrogen (module M00529, partly present)]
Step 1: Nitrate <=> Nitrite. Nitrite + Acceptor + H2O <=> Nitrate + Reduced acceptor (R00798, EC 1.7.99.-). Catalysed by nitrate reductase / nitrite oxidoreductase, alpha subunit: narG (MCR_0746); nitrate reductase / nitrite oxidoreductase, beta subunit: narH (MCR_0747); nitrate reductase gamma subunit: narI (MCR_0749).
Step 2: Nitrite => Nitric oxide. Nitric oxide + H2O + Ferricytochrome c <=> Nitrite + Ferrocytochrome c + H+ (R00783, EC 1.7.2.1). Catalysed by nitrite reductase (NO-forming): aniA (MCR_0135). Alternatively: Nitric oxide + H2O + Oxidized azurin <=> Nitrite + Reduced azurin + H+ (R00785, EC 1.7.2.1). Catalysed by nitrite reductase (NO-forming): aniA.
Step 3: Nitric oxide => Nitrous oxide. 2 Nitric oxide + 2 Ferrocytochrome c + 2 H+ <=> Nitrous oxide + 2 Ferricytochrome c + H2O (R00294, EC 1.7.2.5). Catalysed by nitric oxide reductase subunit B: norB (MCR_0131).
Step 4: Nitrous oxide => Nitrogen. Reaction R02804. No gene is listed for this step.

[Further reactions]
- Nitrate => Nitrite. Nitrate + Hydroquinone <=> Nitrite + Quinone + H2O (R09497, EC 1.7.5.1). Catalysed by nitrate reductase / nitrite oxidoreductase, alpha subunit: narG; nitrate reductase / nitrite oxidoreductase, beta subunit: narH; nitrate reductase gamma subunit: narI.
- Ammonia => L-Glutamine. ATP + L-Glutamate + Ammonia <=> ADP + Orthophosphate + L-Glutamine (R00253, EC 6.3.1.2). Catalysed by glutamine synthetase: glnA (MCR_1090).
- L-Glutamate <=> Ammonia. L-Glutamate + NADP+ + H2O <=> 2-Oxoglutarate + Ammonia + NADPH + H+ (R00248, EC 1.4.1.4). Catalysed by glutamate dehydrogenase (NADP+): gdhA (MCR_0442).
- CO2 => HCO3-. HCO3- + H+ <=> CO2 + H2O (R10092, EC 4.2.1.1). Catalysed by carbonic anhydrase: MCR_1435, MCR_0745.

[Other genes on the map]
- narK2 (MCR_0765): putative nitrate/nitrite transporter NarK2 [K02575]
- narK1 (MCR_0766): nitrate transporter NarK1 [K02575]
- nrtA (MCR_0040): nitrate ABC transporter nitrate-binding protein NrtA [K15576]
- nrtB (MCR_0039): nitrate ABC transporter permease protein NrtB [K15577]
- nrtCD (MCR_0038): nitrate ABC transporter ATPase subunits C and D [K15578; EC 7.3.2.4]

[Compounds on the reference map, across all species]
Oxygen; CO2; Ammonia; L-Glutamate; Formate; L-Glutamine; Nitrite; Carbamoyl phosphate; Hydroxylamine; Nitrate; HCO3-; Formamide; Nitric oxide; Nitrogen; Nitrile; Nitrous oxide; Cyanate; Carbamate; Hydrazine; Nitroalkane

[Related pathways]
- Arginine biosynthesis; Alanine, aspartate and glutamate metabolism; Cyanoamino acid metabolism; Glyoxylate and dicarboxylate metabolism; Methane metabolism; Other carbon fixation pathways
